De Novo Triacylglycerol Biosynthesis TG(20:0/19:0/12:0) (SMP0158290)

Organism: Bos taurus
Category: Metabolite Pathway / Metabolic
Propagated by homology from SMP0026269

Summary
A triglyceride (TG, triacylglycerol, TAG, or triacylglyceride) is an ester derived from glycerol and three fatty acids. Triglycerides are the main constituents of body fat in humans and other animals, as well as vegetable fat. They are also present in the blood to enable the bidirectional transference of adipose fat and blood glucose from the liver, and are a major component of human skin oils. (Wikipedia) De novo biosynthesis of triglycerides is also known as the phosphatidic acid pathway, and it is mainly associated with the liver and adipose tissue. All membrane-localized enzymes are coloured dark green in the image. First, dihydroxyacetone phosphate (or glycerone phosphate) from glycolysis is used by the cytosolic enzyme glycerol-3-phosphate dehydrogenase [NAD(+)] to synthesize sn-glycerol 3-phosphate. Second, the mitochondrial outer membrane enzyme glycerol-3-phosphate acyltransferase esterifies an acyl-group to the sn-1 position of sn-glycerol 3-phosphate to form 1-acyl-sn-glycerol 3-phosphate (lysophosphatidic acid or LPA). The next three steps are localized to the endoplasmic reticulum membrane. The enzyme 1-acyl-sn-glycerol-3-phosphate acyltransferase converts LPA into phosphatidic acid (1,2-diacyl-sn-glycerol 3-phosphate) by esterifying an acyl-group to the sn-2 position of the glycerol backbone. Next, magnesium-dependent phosphatidate phosphatase catalyzes the conversion of phosphatidic acid into diacylglycerol. Last, the enzyme diacylglycerol O-acyltransferase synthesizes triacylglycerol from diacylglycerol and a fatty acyl-CoA.

Reactions among these elements
1. Dihydroxyacetone phosphate + NADH => Glycerol 3-phosphate + NAD; enzyme: Glycerol-3-phosphate dehydrogenase [NAD(+)], cytoplasmic (GPD1)
2. Eicosanoyl-CoA + Glycerol 3-phosphate => Coenzyme A + LysoPA(20:0/0:0); enzyme: Glycerol-3-phosphate acyltransferase (GNPAT)
3. LysoPA(20:0/0:0) + Nonadecanoyl-CoA => Coenzyme A + PA(20:0/19:0); enzyme: 1-Acyl-sn-glycerol-3-phosphate acyltransferase (AGPAT1)
4. PA(20:0/19:0) + Water => DG(20:0/19:0/0:0) + Phosphate; enzyme: Phosphatidate phosphatase
5. DG(20:0/19:0/0:0) + Lauroyl-CoA => TG(20:0/19:0/12:0) + Coenzyme A; enzyme: Diacylglycerol O-acyltransferase

Proteins
Glycerol-3-phosphate dehydrogenase [NAD(+)], cytoplasmic (GPD1, Q5EA88)

Metabolites
Coenzyme A; DG(20:0/19:0/0:0); Dihydroxyacetone phosphate; Eicosanoyl-CoA; Glycerol 3-phosphate; Hydrogen Ion; Lauroyl-CoA; LysoPA(20:0/0:0); NAD; NADH; Nonadecanoyl-CoA; PA(20:0/19:0); Phosphate; TG(20:0/19:0/12:0); Water

References
PMID 16305752, PMID 16276094, PMID 11860120, PMID 19393038, PMID 11827942, PMID 12077321